A KEGG organism pathway
Organism: Salmonella enterica subsp. enterica serovar Bareilly (Prokaryotes > Bacteria > Enterobacteria > Salmonella)
The steps and any description are KEGG's general ones. This genome's genes are matched to them by orthology.

Reaction sequence 1
1. 5-Phospho-alpha-D-ribose 1-diphosphate <=> 1-(5-Phospho-D-ribosyl)-ATP. 1-(5-Phospho-D-ribosyl)-ATP + Diphosphate <=> ATP + 5-Phospho-alpha-D-ribose 1-diphosphate (R01071, EC 2.4.2.17). Catalysed by ATP phosphoribosyltransferase: hisG (SEEB0189_009110).
2. 1-(5-Phospho-D-ribosyl)-ATP => Phosphoribosyl-AMP. 1-(5-Phospho-D-ribosyl)-ATP + H2O <=> Phosphoribosyl-AMP + Diphosphate (R04035, EC 3.6.1.31). Catalysed by phosphoribosyl-AMP cyclohydrolase / phosphoribosyl-ATP pyrophosphohydrolase: SEEB0189_009075.
3. Phosphoribosyl-AMP => 5-(5-Phospho-D-ribosylaminoformimino)-1-(5-phosphoribosyl)-imidazole-4-carboxamide. Phosphoribosyl-AMP + H2O <=> 5-(5-Phospho-D-ribosylaminoformimino)-1-(5-phosphoribosyl)-imidazole-4-carboxamide (R04037, EC 3.5.4.19). Catalysed by phosphoribosyl-AMP cyclohydrolase / phosphoribosyl-ATP pyrophosphohydrolase: SEEB0189_009075.
4. 5-(5-Phospho-D-ribosylaminoformimino)-1-(5-phosphoribosyl)-imidazole-4-carboxamide <=> N-(5'-Phospho-D-1'-ribulosylformimino)-5-amino-1-(5''-phospho-D-ribosyl)-4-imidazolecarboxamide (R04640, EC 5.3.1.16). Catalysed by phosphoribosylformimino-5-aminoimidazole carboxamide ribotide isomerase: SEEB0189_009085.
5. N-(5'-Phospho-D-1'-ribulosylformimino)-5-amino-1-(5''-phospho-D-ribosyl)-4-imidazolecarboxamide => D-erythro-1-(Imidazol-4-yl)glycerol 3-phosphate. N-(5'-Phospho-D-1'-ribulosylformimino)-5-amino-1-(5''-phospho-D-ribosyl)-4-imidazolecarboxamide + L-Glutamine <=> D-erythro-1-(Imidazol-4-yl)glycerol 3-phosphate + 1-(5'-Phosphoribosyl)-5-amino-4-imidazolecarboxamide + L-Glutamate (R04558, EC 4.3.2.10). Catalysed by imidazole glycerol-phosphate synthase subunit HisF: SEEB0189_009080; imidazole glycerol-phosphate synthase subunit HisH: hisH (SEEB0189_009090).
6. D-erythro-1-(Imidazol-4-yl)glycerol 3-phosphate => 3-(Imidazol-4-yl)-2-oxopropyl phosphate. D-erythro-1-(Imidazol-4-yl)glycerol 3-phosphate <=> 3-(Imidazol-4-yl)-2-oxopropyl phosphate + H2O (R03457, EC 4.2.1.19). Catalysed by imidazoleglycerol-phosphate dehydratase / histidinol-phosphatase: SEEB0189_009095.
7. 3-(Imidazol-4-yl)-2-oxopropyl phosphate <=> L-Histidinol phosphate. L-Histidinol phosphate + 2-Oxoglutarate <=> 3-(Imidazol-4-yl)-2-oxopropyl phosphate + L-Glutamate (R03243, EC 2.6.1.9). Catalysed by histidinol-phosphate aminotransferase: SEEB0189_009100.
8. L-Histidinol phosphate => L-Histidinol. L-Histidinol phosphate + H2O <=> L-Histidinol + Orthophosphate (R03013, EC 3.1.3.15). Catalysed by imidazoleglycerol-phosphate dehydratase / histidinol-phosphatase: SEEB0189_009095.
9. L-Histidinol => L-Histidinal. L-Histidinol + NAD+ <=> L-Histidinal + NADH + H+ (R03012, EC 1.1.1.23). Catalysed by histidinol dehydrogenase: hisD (SEEB0189_009105).
10. L-Histidinal => L-Histidine. L-Histidinal + H2O + NAD+ <=> L-Histidine + NADH + H+ (R01163, EC 1.1.1.23). Catalysed by histidinol dehydrogenase: hisD.

Reaction sequence 2 (genes listed for only part of it)
1. L-Histidine => Urocanate. L-Histidine <=> Urocanate + Ammonia (R01168, EC 4.3.1.3). Catalysed by histidine ammonia-lyase: SEEB0189_015395.
2. Urocanate => 4-Imidazolone-5-propanoate. 4-Imidazolone-5-propanoate <=> Urocanate + H2O (R02914, EC 4.2.1.49). Catalysed by urocanate hydratase: SEEB0189_015400.
3. 4-Imidazolone-5-propanoate => N-Formimino-L-glutamate. 4-Imidazolone-5-propanoate + H2O <=> N-Formimino-L-glutamate (R02288, EC 3.5.2.7). Catalysed by imidazolonepropionase: SEEB0189_015415.
4. N-Formimino-L-glutamate => N-Formyl-L-glutamate. Reaction R02286. No gene is listed for this step.
5. N-Formyl-L-glutamate => L-Glutamate. Reaction R00525. No gene is listed for this step.
* Alternative to steps 4-5: N-Formimino-L-glutamate => L-Glutamate. N-Formimino-L-glutamate + H2O <=> L-Glutamate + Formamide (R02285, EC 3.5.3.8). Catalysed by formiminoglutamase: SEEB0189_015410.

Further reactions
* L-Glutamate + L-Cysteine => gamma-L-Glutamyl-L-cysteine. ATP + L-Glutamate + L-Cysteine <=> ADP + Orthophosphate + gamma-L-Glutamyl-L-cysteine (R00894, EC 6.3.2.2). Catalysed by glutamate---cysteine ligase: SEEB0189_006080.

Name of this pathway: Histidine metabolism - Salmonella enterica subsp. enterica serovar Bareilly
KEGG pathway seeb00340
Class: Metabolism > Amino acid metabolism

Modules complete in this genome
* Histidine biosynthesis, PRPP => histidine (M00026)
* Histidine degradation, histidine => N-formiminoglutamate => glutamate (M00045)
